Nitrogen cycle - Cronobacter condimenti
KEGG pathway ccon01310
Organism: Cronobacter condimenti (Prokaryotes > Bacteria > Enterobacteria > Cronobacter)
Projected from a reference pathway through KEGG orthologs, so not all of it need apply to this organism.
Class: Pathway map

## Dissimilatory nitrate reduction, nitrate => ammonia (module M00530, complete in this genome)
1. Nitrate => Nitrite. Nitrite + Acceptor + H2O <=> Nitrate + Reduced acceptor (R00798, EC 1.7.99.-). Catalysed by nitrate reductase / nitrite oxidoreductase, alpha subunit: narZ (AFK62_10825); nitrate reductase / nitrite oxidoreductase, beta subunit: narH (AFK62_10820); assimilatory nitrate reductase catalytic subunit: AFK62_10855; nitrate reductase gamma subunit: narI (AFK62_10810). Alternatively: Nitrate + Hydroquinone <=> Nitrite + Quinone + H2O (R09497, EC 1.7.5.1). Catalysed by nitrate reductase / nitrite oxidoreductase, alpha subunit: narZ; nitrate reductase / nitrite oxidoreductase, beta subunit: narH; nitrate reductase gamma subunit: narI.
2. Nitrite => Ammonia. Ammonia + 3 NAD+ + 2 H2O <=> Nitrite + 3 NADH + 3 H+ (R00787, EC 1.7.1.15, 1.7.1.4). Catalysed by nitrite reductase [NAD(P)H]: AFK62_10860; nitrite reductase (NADH) large subunit: AFK62_18455; nitrite reductase (NADH) small subunit: nirD (AFK62_18460).

## Modules complete in this genome
Assimilatory nitrate reduction, nitrate => ammonia (M00531)
Dissimilatory nitrate reduction, nitrate => ammonia (M00530)
